A KEGG organism pathway
Organism: Mycobacterium tuberculosis RGTB327 (Prokaryotes > Bacteria > Actinomycetota > Mycobacterium)
Derived from the reference map by orthology, which does not show that the pathway is active here.

Reactions:
UDP-glucose <=> UDP-glucuronate. UDP-glucose + H2O + 2 NAD+ <=> UDP-glucuronate + 2 NADH + 2 H+ (R00286, EC 1.1.1.22). Catalysed by UDPglucose 6-dehydrogenase: MRGA327_02055.
D-Xylulose <=> D-Xylulose 5-phosphate. ATP + D-Xylulose <=> ADP + D-Xylulose 5-phosphate (R01639, EC 2.7.1.17). Catalysed by xylulokinase: MRGA327_04540.
D-Glucose 1-phosphate => UDP-glucose. UTP + D-Glucose 1-phosphate <=> Diphosphate + UDP-glucose (R00289, EC 2.7.7.9). Catalysed by UTP--glucose-1-phosphate uridylyltransferase: MRGA327_06240.
D-Ribulose 5-phosphate <=> D-Xylulose 5-phosphate (R01529, EC 5.1.3.1). Catalysed by ribulose-phosphate 3-epimerase: MRGA327_08820.
D-Ribulose 1-phosphate <=> Glycerone phosphate + Glycolaldehyde (R12696, EC 4.1.2.17). Catalysed by L-fuculose-phosphate aldolase: MRGA327_04530.

The pathway described above: Pentose and glucuronate interconversions - Mycobacterium tuberculosis RGTB327
KEGG pathway mtg00040
Class: Metabolism > Carbohydrate metabolism
